UMP biosynthesis I in Streptococcus sp. oral taxon 071 str. 73H25AP
Subsystem of Generated by homology with MetaCyc database (JunGeng/Microbiota-D3), a genome-scale metabolic model of Streptococcus sp. oral taxon 071 str. 73H25AP. It holds 5 reactions and 6 genes.

1. dihydroorotase;dihydrooratase (DIHYDROOROT-RXN), EC 3.5.2.3
   (S)-dihydroorotate + H2O <=> N-carbamoyl-L-aspartate + H+  (system)
   Genes: WP_000924519.1
   Rhea 24299; KEGG R01993

2. aspartate carbamoyltransferase;aspartate transcarbamylase (ASPCARBTRANS-RXN), EC 2.1.3.2
   carbamoyl phosphate + L-aspartate <=> N-carbamoyl-L-aspartate + H+ + phosphate  (system)
   Genes: WP_001293826.1
   Rhea 20016; KEGG R01397

3. carbamoyl phosphate synthase;carbamoyl-phosphate synthetase;carbamoyl phosphate synthetase;glutamine-dependent carbamoyl-phosphate synthase;carbamoyl-phosphate synthase (glutamine-hydrolysing) (CARBPSYN-RXN), EC 6.3.5.5
   2 ATP + L-glutamine + hydrogencarbonate + H2O => 2 ADP + carbamoyl phosphate + L-glutamate + 2 H+ + phosphate  (system)
   Genes: WP_000166848.1 or WP_001126422.1
   Rhea 18634; KEGG R00575

4. orotidine-5'-phosphate decarboxylase;orotidine 5'-phosphate decarboxylase (OROTPDECARB-RXN), EC 4.1.1.23
   orotidine 5'-phosphate + H+ => CO2 + UMP  (system)
   Genes: WP_001206744.1
   Rhea 11597; KEGG R00965

5. orotate phosphoribosyltransferase (OROPRIBTRANS-RXN), EC 2.4.2.10
   orotidine 5'-phosphate + diphosphate <=> orotate + 5-phospho-alpha-D-ribose 1-diphosphate  (system)
   Genes: WP_000170904.1
   Rhea 10383; KEGG R01870